Pathway: Carbon metabolism - Eulemur rufifrons (Bennett's brown lemur)
KEGG pathway eruf01200
Organism: Eulemur rufifrons (Bennett's brown lemur) (Eukaryotes > Animals > Mammals > Primates)
Projected from a reference pathway through KEGG orthologs, so not all of it need apply to this organism.
Only part of this genome's gene assignments is listed here.
Class: Pathway map

## Glycolysis (Embden-Meyerhof pathway), glucose => pyruvate (module M00001, complete in this genome)
1. alpha-D-Glucose => alpha-D-Glucose 6-phosphate. ATP + alpha-D-Glucose <=> ADP + alpha-D-Glucose 6-phosphate (R01786, EC 2.7.1.1, 2.7.1.2). Catalysed by hexokinase: HK1 (138376517), HKDC1 (138376680), HK3 (138387057), HK2 (138399604); glucokinase: GCK (138377511). Alternatively: alpha-D-Glucose + ADP <=> alpha-D-Glucose 6-phosphate + AMP (R09085, EC 2.7.1.147). Catalysed by ADP-dependent glucokinase: ADPGK (138374681).
2. alpha-D-Glucose 6-phosphate <=> D-Fructose 6-phosphate (R13199, EC 5.3.1.9). Catalysed by glucose-6-phosphate isomerase: GPI (138374501).
3. D-Fructose 6-phosphate => D-Fructose 1,6-bisphosphate. ATP + D-Fructose 6-phosphate <=> ADP + D-Fructose 1,6-bisphosphate (R00756, EC 2.7.1.11). Catalysed by 6-phosphofructokinase 1: PFKP (138375395), PFKL (138387795), PFKM (138397156).
4. D-Fructose 1,6-bisphosphate <=> Glycerone phosphate + D-Glyceraldehyde 3-phosphate (R01068, EC 4.1.2.13). Catalysed by fructose-bisphosphate aldolase, class I: ALDOB (138388436), ALDOC (138391332), ALDOA (138394781).
5. Glycerone phosphate <=> D-Glyceraldehyde 3-phosphate. D-Glyceraldehyde 3-phosphate <=> Glycerone phosphate (R01015, EC 5.3.1.1). Catalysed by triosephosphate isomerase (TIM): TPI1 (138396438).
6. D-Glyceraldehyde 3-phosphate <=> 3-Phospho-D-glyceroyl phosphate. Reaction R01061 or R01063.
7. 3-Phospho-D-glyceroyl phosphate <=> 3-Phospho-D-glycerate. ATP + 3-Phospho-D-glycerate <=> ADP + 3-Phospho-D-glyceroyl phosphate (R01512, EC 2.7.2.3). Catalysed by phosphoglycerate kinase: PGK1 (138378062), PGK2 (138395487).
8. 3-Phospho-D-glycerate <=> 2-Phospho-D-glycerate. 2-Phospho-D-glycerate <=> 3-Phospho-D-glycerate (R01518, EC 5.4.2.11). Catalysed by 2,3-bisphosphoglycerate-dependent phosphoglycerate mutase: PGAM1 (138375984), PGAM2 (138377272).
9. 2-Phospho-D-glycerate <=> Phosphoenolpyruvate. 2-Phospho-D-glycerate <=> Phosphoenolpyruvate + H2O (R00658, EC 4.2.1.11). Catalysed by enolase 1/2/3: ENO1 (138390427), ENO3 (138392553), ENO2 (138396359); enolase 4: ENO4 (138376078).
10. Phosphoenolpyruvate => Pyruvate. ATP + Pyruvate <=> ADP + Phosphoenolpyruvate (R00200, EC 2.7.1.40). Catalysed by pyruvate kinase: PKM (138392016); pyruvate kinase isozymes R/L: PKLR (138390792).

## Citrate cycle (TCA cycle, Krebs cycle) (module M00009, complete in this genome)
1. Acetyl-CoA + Oxaloacetate <=> Citrate. Citrate + CoA <=> Acetyl-CoA + H2O + Oxaloacetate (R00351, EC 2.3.3.1). Catalysed by citrate synthase: CS (138397549).
2. Citrate => Isocitrate. Citrate <=> cis-Aconitate + H2O (R01325, EC 4.2.1.3). Catalysed by aconitate hydratase: ACO1 (138388384), ACO2 (138396880). Then: Isocitrate <=> cis-Aconitate + H2O (R01900, EC 4.2.1.3). Catalysed by aconitate hydratase: ACO1, ACO2. Alternatively: Citrate <=> Isocitrate (R01324, EC 4.2.1.3). Catalysed by aconitate hydratase: ACO1, ACO2.
3. Isocitrate => 2-Oxoglutarate. Isocitrate + NADP+ <=> Oxalosuccinate + NADPH + H+ (R01899, EC 1.1.1.42). Catalysed by isocitrate dehydrogenase: IDH2 (138381461), IDH1 (138392220). Then: Oxalosuccinate <=> 2-Oxoglutarate + CO2 (R00268, EC 1.1.1.42). Catalysed by isocitrate dehydrogenase: IDH2, IDH1. Alternatively: Isocitrate + NADP+ <=> 2-Oxoglutarate + CO2 + NADPH + H+ (R00267, EC 1.1.1.42). Catalysed by isocitrate dehydrogenase: IDH2, IDH1. Alternatively: Isocitrate + NAD+ <=> 2-Oxoglutarate + CO2 + NADH + H+ (R00709, EC 1.1.1.41). Catalysed by isocitrate dehydrogenase (NAD+): IDH3G (138379169), IDH3A (138391595), IDH3B (138401093).
4. 2-Oxoglutarate + Enzyme N6-(lipoyl)lysine => [Dihydrolipoyllysine-residue succinyltransferase] S-succinyldihydrolipoyllysine. 2-Oxoglutarate + Thiamin diphosphate <=> 3-Carboxy-1-hydroxypropyl-ThPP + CO2 (R00621, EC 1.2.4.2). Catalysed by 2-oxoglutarate dehydrogenase E1 component: OGDHL (138375961), OGDH (138377451). Then: 3-Carboxy-1-hydroxypropyl-ThPP + Enzyme N6-(lipoyl)lysine <=> [Dihydrolipoyllysine-residue succinyltransferase] S-succinyldihydrolipoyllysine + Thiamin diphosphate (R03316, EC 1.2.4.2). Catalysed by 2-oxoglutarate dehydrogenase E1 component: OGDHL, OGDH. Alternatively: 2-Oxoglutarate + Enzyme N6-(lipoyl)lysine <=> [Dihydrolipoyllysine-residue succinyltransferase] S-succinyldihydrolipoyllysine + CO2 (R01700, EC 1.2.4.2). Catalysed by 2-oxoglutarate dehydrogenase E1 component: OGDHL, OGDH.
5. [Dihydrolipoyllysine-residue succinyltransferase] S-succinyldihydrolipoyllysine => Succinyl-CoA + Enzyme N6-(dihydrolipoyl)lysine. Succinyl-CoA + Enzyme N6-(dihydrolipoyl)lysine <=> CoA + [Dihydrolipoyllysine-residue succinyltransferase] S-succinyldihydrolipoyllysine (R02570, EC 2.3.1.61). Catalysed by 2-oxoglutarate dehydrogenase E2 component (dihydrolipoamide succinyltransferase): DLST (138380730).
6. Enzyme N6-(dihydrolipoyl)lysine => Enzyme N6-(lipoyl)lysine. Enzyme N6-(dihydrolipoyl)lysine + NAD+ <=> Enzyme N6-(lipoyl)lysine + NADH + H+ (R07618, EC 1.8.1.4). Catalysed by dihydrolipoyl dehydrogenase: DLD (138376787).
7. Succinyl-CoA <=> Succinate. GTP + Succinate + CoA <=> GDP + Orthophosphate + Succinyl-CoA (R00432, EC 6.2.1.4). Catalysed by succinyl-CoA synthetase alpha subunit: SUCLG1 (138399669); succinyl-CoA synthetase beta subunit: SUCLA2 (138382733), SUCLG2 (138386978). Alternatively: ITP + Succinate + CoA <=> IDP + Orthophosphate + Succinyl-CoA (R00727, EC 6.2.1.4). Catalysed by succinyl-CoA synthetase alpha subunit: SUCLG1; succinyl-CoA synthetase beta subunit: SUCLA2, SUCLG2.
8. Succinate <=> Fumarate. Quinone + Succinate <=> Hydroquinone + Fumarate (R02164, EC 1.3.5.1). Catalysed by succinate dehydrogenase (ubiquinone) flavoprotein subunit: SDHA (138398396); succinate dehydrogenase (ubiquinone) iron-sulfur subunit: SDHB (138390477); succinate dehydrogenase (ubiquinone) cytochrome b560 subunit: SDHC (138389820), 138398071; succinate dehydrogenase (ubiquinone) membrane anchor subunit: SDHD (138383826).
9. Fumarate <=> (S)-Malate. (S)-Malate <=> Fumarate + H2O (R01082, EC 4.2.1.2). Catalysed by fumarate hydratase, class II: 138375480, FH (138393465).
10. (S)-Malate <=> Oxaloacetate. (S)-Malate + NAD+ <=> Oxaloacetate + NADH + H+ (R00342, EC 1.1.1.37). Catalysed by malate dehydrogenase: MDH1 (138399542); malate dehydrogenase: MDH2 (138394422).

## Pentose phosphate pathway, oxidative phase, glucose-6P => ribulose-5P (module M00006, complete in this genome)
1. beta-D-Glucose 6-phosphate => D-Glucono-1,5-lactone 6-phosphate. beta-D-Glucose 6-phosphate + NADP+ <=> D-Glucono-1,5-lactone 6-phosphate + NADPH + H+ (R02736, EC 1.1.1.363, 1.1.1.49). Catalysed by glucose-6-phosphate 1-dehydrogenase: G6PD (138378583); hexose-6-phosphate dehydrogenase: H6PD (138390431). Alternatively: beta-D-Glucose 6-phosphate + NAD+ <=> D-Glucono-1,5-lactone 6-phosphate + NADH + H+ (R10907, EC 1.1.1.363). Catalysed by glucose-6-phosphate 1-dehydrogenase: G6PD.
2. D-Glucono-1,5-lactone 6-phosphate => 6-Phospho-D-gluconate. D-Glucono-1,5-lactone 6-phosphate + H2O <=> 6-Phospho-D-gluconate (R02035, EC 3.1.1.31). Catalysed by 6-phosphogluconolactonase: PGLS (138399146); hexose-6-phosphate dehydrogenase: H6PD.
3. 6-Phospho-D-gluconate => D-Ribulose 5-phosphate. 6-Phospho-D-gluconate + NADP+ <=> D-Ribulose 5-phosphate + CO2 + NADPH + H+ (R01528, EC 1.1.1.44). Catalysed by 6-phosphogluconate dehydrogenase: PGD (138390442). Alternatively: 6-Phospho-D-gluconate + NAD+ <=> D-Ribulose 5-phosphate + CO2 + NADH + H+ (R10221, EC 1.1.1.343). Catalysed by 6-phosphogluconate dehydrogenase: PGD.

## Pentose phosphate pathway, non-oxidative phase, fructose-6P => ribose-5P (module M00007, complete in this genome)
1. D-Fructose 6-phosphate + D-Glyceraldehyde 3-phosphate <=> D-Erythrose 4-phosphate + D-Xylulose 5-phosphate (R01067, EC 2.2.1.1). Catalysed by transketolase: TKTL1 (138378179), TKT (138388233).
2. D-Erythrose 4-phosphate + D-Fructose 6-phosphate <=> Sedoheptulose 7-phosphate + D-Glyceraldehyde 3-phosphate. Sedoheptulose 7-phosphate + D-Glyceraldehyde 3-phosphate <=> D-Erythrose 4-phosphate + D-Fructose 6-phosphate (R08575, EC 2.2.1.2). Catalysed by transaldolase: TALDO1 (138384735).
3. Sedoheptulose 7-phosphate + D-Glyceraldehyde 3-phosphate <=> D-Ribose 5-phosphate + D-Xylulose 5-phosphate (R01641, EC 2.2.1.1). Catalysed by transketolase: TKTL1, TKT.
4. D-Xylulose 5-phosphate <=> D-Ribulose 5-phosphate. Reaction R01529.
5. D-Ribulose 5-phosphate <=> D-Ribose 5-phosphate. D-Ribose 5-phosphate <=> D-Ribulose 5-phosphate (R01056, EC 5.3.1.6). Catalysed by ribose 5-phosphate isomerase A: RPIA (138399867).

## Reductive pentose phosphate cycle (Calvin cycle) (module M00165, partly present)
1. CO2 + D-Ribulose 1,5-bisphosphate => 3-Phospho-D-glycerate. Reaction R00024.
2. 3-Phospho-D-glycerate <=> 3-Phospho-D-glyceroyl phosphate. Reaction R01512 (PGK1, PGK2), as in step 7 of module M00001.
3. 3-Phospho-D-glyceroyl phosphate <=> D-Glyceraldehyde 3-phosphate. Reaction R01061 or R01063.
4. D-Glyceraldehyde 3-phosphate <=> Glycerone phosphate. Reaction R01015 (TPI1), as in step 5 of module M00001.
5. D-Glyceraldehyde 3-phosphate + Glycerone phosphate <=> D-Fructose 1,6-bisphosphate. Reaction R01068 (ALDOB, ALDOC, ALDOA), as in step 4 of module M00001.
6. D-Fructose 1,6-bisphosphate => D-Fructose 6-phosphate. D-Fructose 1,6-bisphosphate + H2O <=> D-Fructose 6-phosphate + Orthophosphate (R00762, EC 3.1.3.11). Catalysed by fructose-1,6-bisphosphatase I: 138388334, FBP1 (138388335).
7. D-Fructose 6-phosphate + D-Glyceraldehyde 3-phosphate <=> D-Erythrose 4-phosphate + D-Xylulose 5-phosphate. Reaction R01067 (TKTL1, TKT), as in step 1 of module M00007.
8. D-Erythrose 4-phosphate + Glycerone phosphate => Sedoheptulose 1,7-bisphosphate. Sedoheptulose 1,7-bisphosphate <=> Glycerone phosphate + D-Erythrose 4-phosphate (R01829, EC 4.1.2.13). Catalysed by fructose-bisphosphate aldolase, class I: ALDOB, ALDOC, ALDOA.
9. From the product of step 7: D-Erythrose 4-phosphate + D-Fructose 6-phosphate <=> Sedoheptulose 7-phosphate + D-Glyceraldehyde 3-phosphate. Reaction R08575 (TALDO1), as in step 2 of module M00007.
10. From the product of step 8: Sedoheptulose 1,7-bisphosphate => Sedoheptulose 7-phosphate. Reaction R01845.
11. Sedoheptulose 7-phosphate + D-Glyceraldehyde 3-phosphate <=> D-Ribose 5-phosphate + D-Xylulose 5-phosphate. Reaction R01641 (TKTL1, TKT), as in step 3 of module M00007.
12. D-Ribose 5-phosphate <=> D-Ribulose 5-phosphate. Reaction R01056 (RPIA), as in step 5 of module M00007.
13. From the product of step 11: D-Xylulose 5-phosphate <=> D-Ribulose 5-phosphate. Reaction R01529.
14. D-Ribulose 5-phosphate => D-Ribulose 1,5-bisphosphate. Reaction R01523.

## Photorespiration (module M00532, partly present)
1. D-Ribulose 1,5-bisphosphate => 2-Phosphoglycolate + 3-Phospho-D-glycerate. Reaction R03140.
2. 2-Phosphoglycolate => Glycolate. 2-Phosphoglycolate + H2O <=> Glycolate + Orthophosphate (R01334, EC 3.1.3.18). Catalysed by phosphoglycolate phosphatase: PGP (138394375).
3. Glycolate + Oxygen <=> Glyoxylate + Hydrogen peroxide (R00475, EC 1.1.3.15). Catalysed by (S)-2-hydroxy-acid oxidase: HAO2 (138390876), HAO1 (138401262).
4. Hydrogen peroxide => Oxygen. 2 Hydrogen peroxide <=> Oxygen + 2 H2O (R00009, EC 1.11.1.6). Catalysed by catalase: CAT (138385245).
5. From the product of step 3: Glyoxylate + L-Glutamate => 2-Oxoglutarate + Glycine. Glycine + 2-Oxoglutarate <=> Glyoxylate + L-Glutamate (R00372, EC 2.6.1.44). Catalysed by alanine-glyoxylate transaminase / (R)-3-amino-2-methylpropionate-pyruvate transaminase: AGXT2 (138398283); alanine-glyoxylate transaminase / serine-glyoxylate transaminase / serine-pyruvate transaminase: AGXT (138401177).
* Alternative to step 5: Glyoxylate => Glycine. L-Alanine + Glyoxylate <=> Pyruvate + Glycine (R00369, EC 2.6.1.44). Catalysed by alanine-glyoxylate transaminase / (R)-3-amino-2-methylpropionate-pyruvate transaminase: AGXT2; alanine-glyoxylate transaminase / serine-glyoxylate transaminase / serine-pyruvate transaminase: AGXT.
6. Glycine => L-Serine. 5,10-Methylenetetrahydrofolate + Glycine + H2O <=> Tetrahydrofolate + L-Serine (R00945, EC 2.1.2.1). Catalysed by glycine hydroxymethyltransferase: SHMT1 (138391877), SHMT2 (138397500).
7. L-Serine + Glyoxylate <=> Hydroxypyruvate + Glycine (R00588, EC 2.6.1.45). Catalysed by alanine-glyoxylate transaminase / serine-glyoxylate transaminase / serine-pyruvate transaminase: AGXT.
8. Hydroxypyruvate => D-Glycerate. Reaction R01388 or R01392.
9. D-Glycerate => 3-Phospho-D-glycerate. Reaction R01514.
10. From the product of step 7: Glycine => Ammonia. Glycine + Tetrahydrofolate + NAD+ <=> 5,10-Methylenetetrahydrofolate + Ammonia + CO2 + NADH + H+ (R01221, EC 1.4.1.27). Catalysed by dihydrolipoyl dehydrogenase: DLD; glycine cleavage system T protein (aminomethyltransferase): AMT (138388163); glycine cleavage system H protein: GCSH (138373765).

## Malonate semialdehyde pathway, propanoyl-CoA => acetyl-CoA (module M00013, partly present)
1. Propanoyl-CoA => Propenoyl-CoA. Electron-transferring flavoprotein + Propanoyl-CoA <=> Reduced electron-transferring flavoprotein + Propenoyl-CoA (R04432, EC 1.3.8.1). Catalysed by butyryl-CoA dehydrogenase: ACADS (138401537). Alternatively: Propanoyl-CoA + Oxygen <=> Propenoyl-CoA + Hydrogen peroxide (R12356, EC 1.3.3.6). Catalysed by acyl-CoA oxidase: ACOX1 (138392235), ACOX3 (138401234).
2. Propenoyl-CoA => 3-Hydroxypropionyl-CoA. 3-Hydroxypropionyl-CoA <=> Propenoyl-CoA + H2O (R03045, EC 4.2.1.17). Catalysed by enoyl-CoA hydratase: ECHS1 (138376075).
3. 3-Hydroxypropionyl-CoA => 3-Hydroxypropanoate. 3-Hydroxypropanoate + CoA <=> 3-Hydroxypropionyl-CoA + H2O (R03158, EC 3.1.2.4). Catalysed by 3-hydroxyisobutyryl-CoA hydrolase: HIBCH (138397046).
4. 3-Hydroxypropanoate => 3-Oxopropanoate. Reaction R01608.
5. 3-Oxopropanoate => Acetyl-CoA. 3-Oxopropanoate + CoA + NAD+ <=> Acetyl-CoA + CO2 + NADH + H+ (R00705, EC 1.2.1.18, 1.2.1.27). Catalysed by malonate-semialdehyde dehydrogenase (acetylating) / methylmalonate-semialdehyde dehydrogenase: ALDH6A1 (138395835). Alternatively: 3-Oxopropanoate + CoA + NADP+ <=> Acetyl-CoA + CO2 + NADPH + H+ (R00706, EC 1.2.1.18). Catalysed by malonate-semialdehyde dehydrogenase (acetylating) / methylmalonate-semialdehyde dehydrogenase: ALDH6A1.

## C4-dicarboxylic acid cycle, NAD - malic enzyme type (module M00171, partly present)
1. Phosphoenolpyruvate => Oxaloacetate. Reaction R00345.
2. Oxaloacetate <=> L-Aspartate. L-Aspartate + 2-Oxoglutarate <=> Oxaloacetate + L-Glutamate (R00355, EC 2.6.1.1). Catalysed by aspartate aminotransferase, cytoplasmic: GOT1 (138376618), GOT1L1 (138393784); aspartate aminotransferase, mitochondrial: GOT2 (138402167).
3. L-Aspartate <=> Oxaloacetate. Reaction R00355 (GOT1, GOT1L1, GOT2), as in step 2 of module M00171.
4. Oxaloacetate <=> (S)-Malate. Reaction R00342 (MDH1, MDH2), as in step 10 of module M00009.
5. (S)-Malate <=> Pyruvate. (S)-Malate + NAD+ <=> Pyruvate + CO2 + NADH + H+ (R00214, EC 1.1.1.38). Catalysed by malate dehydrogenase (oxaloacetate-decarboxylating): ME2 (138383450).
6. Pyruvate <=> L-Alanine. L-Alanine + 2-Oxoglutarate <=> Pyruvate + L-Glutamate (R00258, EC 2.6.1.2). Catalysed by alanine transaminase: GPT2 (138373885), GPT (138381972).
7. L-Alanine <=> Pyruvate. Reaction R00258 (GPT2, GPT), as in step 6 of module M00171.
8. Pyruvate => Phosphoenolpyruvate. Reaction R00206.

## Glycine cleavage system (module M00621, partly present)
1. Glycine + Lipoylprotein => [Protein]-S8-aminomethyldihydrolipoyllysine + CO2. Reaction R03425.
2. [Protein]-S8-aminomethyldihydrolipoyllysine + Tetrahydrofolate <=> Dihydrolipoylprotein + 5,10-Methylenetetrahydrofolate + Ammonia (R04125, EC 2.1.2.10). Catalysed by glycine cleavage system T protein (aminomethyltransferase): AMT.
3. Dihydrolipoylprotein => Lipoylprotein. Dihydrolipoylprotein + NAD+ <=> Lipoylprotein + NADH + H+ (R03815, EC 1.8.1.4). Catalysed by dihydrolipoyl dehydrogenase: DLD.
4. From the substrate of step 2: Glycine + Tetrahydrofolate => Ammonia + 5,10-Methylenetetrahydrofolate. Reaction R01221 (DLD, AMT, GCSH), as in step 10 of module M00532.

## Serine biosynthesis, glycerate-3P => serine (module M00020, partly present)
1. 3-Phospho-D-glycerate => 3-Phosphonooxypyruvate. Reaction R01513.
2. 3-Phosphonooxypyruvate => O-Phospho-L-serine. O-Phospho-L-serine + 2-Oxoglutarate <=> 3-Phosphonooxypyruvate + L-Glutamate (R04173, EC 2.6.1.52). Catalysed by phosphoserine aminotransferase: PSAT1 (138387192).
3. O-Phospho-L-serine => L-Serine. O-Phospho-L-serine + H2O <=> L-Serine + Orthophosphate (R00582, EC 3.1.3.3). Catalysed by phosphoserine phosphatase: PSPH (138394189).

## Propanoyl-CoA metabolism, propanoyl-CoA => succinyl-CoA (module M00741, partly present)
1. Propanoyl-CoA => (S)-Methylmalonyl-CoA. ATP + Propanoyl-CoA + HCO3- <=> ADP + Orthophosphate + (S)-Methylmalonyl-CoA (R01859, EC 6.4.1.3). Catalysed by propionyl-CoA carboxylase alpha subunit: PCCA (138382954); propionyl-CoA carboxylase beta subunit: PCCB (138388045).
2. (S)-Methylmalonyl-CoA => (R)-Methylmalonyl-CoA. Reaction R02765.
3. (R)-Methylmalonyl-CoA <=> Succinyl-CoA (R00833, EC 5.4.99.2). Catalysed by methylmalonyl-CoA mutase: MMUT (138395144).

## Further reactions
* Crotonoyl-CoA <=> (S)-3-Hydroxybutanoyl-CoA. (S)-3-Hydroxybutanoyl-CoA <=> Crotonoyl-CoA + H2O (R03026, EC 4.2.1.17). Catalysed by enoyl-CoA hydratase: ECHS1.
* Acetoacetyl-CoA <=> Acetyl-CoA. 2 Acetyl-CoA <=> CoA + Acetoacetyl-CoA (R00238, EC 2.3.1.9). Catalysed by acetyl-CoA C-acetyltransferase: ACAT1 (138385144), ACAT2 (138395178).
* Pyruvate => Oxaloacetate. ATP + Pyruvate + HCO3- <=> ADP + Orthophosphate + Oxaloacetate (R00344, EC 6.4.1.1). Catalysed by pyruvate carboxylase: PC (138385410).
* D-Glycerate => 2-Phospho-D-glycerate. D-Glycerate + ATP <=> 2-Phospho-D-glycerate + ADP (R08572, EC 2.7.1.165). Catalysed by glycerate 2-kinase: GLYCTK (138388210).
* Acetate => Acetyl-CoA. ATP + Acetate + CoA <=> AMP + Diphosphate + Acetyl-CoA (R00235, EC 6.2.1.1). Catalysed by acetyl-CoA synthetase: ACSS1 (138400526), ACSS2 (138401043).
* Glycerone => Glycerone phosphate. ATP + Glycerone <=> ADP + Glycerone phosphate (R01011, EC 2.7.1.29). Catalysed by triose/dihydroxyacetone kinase / FAD-AMP lyase (cyclizing): TKFC (138385299).
* D-Ribose 5-phosphate <=> 5-Phospho-alpha-D-ribose 1-diphosphate. ATP + D-Ribose 5-phosphate <=> AMP + 5-Phospho-alpha-D-ribose 1-diphosphate (R01049, EC 2.7.6.1). Catalysed by ribose-phosphate pyrophosphokinase: PRPS1L1 (138377410), PRPS1 (138377855), PRPS2 (138377976).
* 2-Oxoglutarate <=> L-Glutamate. L-Glutamate + NADP+ + H2O <=> 2-Oxoglutarate + Ammonia + NADPH + H+ (R00248, EC 1.4.1.3). Catalysed by glutamate dehydrogenase (NAD(P)+): GLUD1 (138376502).
* Pyruvate => Acetyl-CoA. Pyruvate + CoA + NAD+ <=> Acetyl-CoA + CO2 + NADH + H+ (R00209, EC 1.2.1.104). Catalysed by pyruvate dehydrogenase E1 component subunit alpha: PDHA1 (138378726), PDHA2 (138393944); pyruvate dehydrogenase E1 component subunit beta: PDHB (138386959); dihydrolipoyl dehydrogenase: DLD; pyruvate dehydrogenase E2 component (dihydrolipoyllysine-residue acetyltransferase): DLAT (138383830).
* Butanoyl-CoA => Crotonoyl-CoA. Butanoyl-CoA + FAD <=> FADH2 + Crotonoyl-CoA (R01175, EC 1.3.3.6, 1.3.8.1). Catalysed by acyl-CoA oxidase: ACOX1, ACOX3; butyryl-CoA dehydrogenase: ACADS.
* 2-Oxoglutarate => Succinyl-CoA. 2-Oxoglutarate + CoA + NAD+ <=> Succinyl-CoA + CO2 + NADH + H+ (R08549, EC 1.2.1.105). Catalysed by 2-oxoglutarate dehydrogenase E1 component: OGDHL, OGDH; dihydrolipoyl dehydrogenase: DLD; 2-oxoglutarate dehydrogenase E2 component (dihydrolipoamide succinyltransferase): DLST.
* alpha-D-Glucose 6-phosphate <=> beta-D-Fructose 6-phosphate (R02740, EC 5.3.1.9). Catalysed by glucose-6-phosphate isomerase: GPI.
* L-Serine => Ammonia + Pyruvate. L-Serine <=> Pyruvate + Ammonia (R00220, EC 4.3.1.17, 4.3.1.19). Catalysed by L-serine/L-threonine ammonia-lyase: SDS (138401520), SDSL (138401707).
* Ammonia => Carbamoyl phosphate. 2 ATP + Ammonia + CO2 + H2O <=> 2 ADP + Orthophosphate + Carbamoyl phosphate (R00149, EC 6.3.4.16). Catalysed by carbamoyl-phosphate synthase (ammonia): CPS1 (138392173).
* D-Gluconic acid => 6-Phospho-D-gluconate. ATP + D-Gluconic acid <=> ADP + 6-Phospho-D-gluconate (R01737, EC 2.7.1.12). Catalysed by gluconokinase: IDNK (138388345).
* Formaldehyde => Formate. S-Formylglutathione + H2O <=> Formate + Glutathione (R00527, EC 3.1.2.12). Catalysed by S-formylglutathione hydrolase: ESD (138382699).
* Formaldehyde => Formate. S-(Hydroxymethyl)glutathione + NAD+ <=> S-Formylglutathione + NADH + H+ (R06983, EC 1.1.1.284). Catalysed by S-(hydroxymethyl)glutathione dehydrogenase / alcohol dehydrogenase: ADH5 (138393864).
* D-Glucono-1,5-lactone => D-Gluconic acid. D-Glucono-1,5-lactone + H2O <=> D-Gluconic acid (R01519, EC 3.1.1.17). Catalysed by gluconolactonase: RGN (138377961), 138378463.

## Modules complete in this genome
* Citrate cycle, first carbon oxidation, oxaloacetate => 2-oxoglutarate (M00010)
* Citrate cycle, second carbon oxidation, 2-oxoglutarate => oxaloacetate (M00011)
* Glycolysis, core module involving three-carbon compounds (M00002)
* PRPP biosynthesis, ribose-5P => PRPP (M00005)
* Pentose phosphate pathway, oxidative phase, glucose-6P => ribulose-5P (M00006)
* Glycolysis (Embden-Meyerhof pathway), glucose => pyruvate (M00001)
* Pentose phosphate pathway, non-oxidative phase, fructose-6P => ribose-5P (M00007)
* Citrate cycle (TCA cycle, Krebs cycle) (M00009)
* Pyruvate oxidation, pyruvate => acetyl-CoA (M00307)
